A KEGG organism pathway
Organism: Streptomyces noursei ATCC 11455 (Prokaryotes > Bacteria > Actinomycetota > Streptomyces)
The steps and any description are KEGG's general ones. This genome's genes are matched to them by orthology.

Reactions:
- Adipate semialdehyde => Adipate. Adipate semialdehyde + NADP+ + H2O <=> Adipate + NADPH + H+ (R05099, EC 1.2.1.4). Catalysed by NADP-dependent aldehyde dehydrogenase: SNOUR_30860.
- 5-Carboxy-2-pentenoyl-CoA => (3S)-3-Hydroxyadipyl-CoA. 5-Carboxy-2-pentenoyl-CoA + H2O <=> (3S)-3-Hydroxyadipyl-CoA (R06942, EC 4.2.1.17). Catalysed by enoyl-CoA hydratase: SNOUR_09735, SNOUR_14405; 3-hydroxyacyl-CoA dehydrogenase / enoyl-CoA hydratase / 3-hydroxybutyryl-CoA epimerase: SNOUR_09060.
- (3S)-3-Hydroxyadipyl-CoA => 3-Oxoadipyl-CoA. (3S)-3-Hydroxyadipyl-CoA + NAD+ <=> 3-Oxoadipyl-CoA + NADH + H+ (R06941, EC 1.1.1.35). Catalysed by 3-hydroxyacyl-CoA dehydrogenase / enoyl-CoA hydratase / 3-hydroxybutyryl-CoA epimerase: SNOUR_09060.

Name of this pathway: Caprolactam degradation - Streptomyces noursei ATCC 11455
KEGG pathway snr00930
Class: Metabolism > Xenobiotics biodegradation and metabolism
